lipid IVA biosynthesis in Segatella copri DSM 18205
Subsystem of Generated by homology with MetaCyc database (JunGeng/Microbiota-D3), a genome-scale metabolic model of Segatella copri DSM 18205. It holds 5 reactions and 5 genes.

reaction | equation | compartment | EC | gene rule | PMID
UDP-N-acetylglucosamine acyltransferase | HMA + UDP-N-acetyl-alpha-D-glucosamine → Acyl carrier protein + UDP-3-O-[(3R)-3-hydroxymyristoyl]-N-acetyl-alpha-D-glucosamine | system | 2.3.1.129 | lpxA or lpxA | -
UDP-3-O-acyl-N-acetylglucosamine deacetylase | UDP-3-O-[(3R)-3-hydroxymyristoyl]-N-acetyl-alpha-D-glucosamine + H2O → acetate + UDP-3-O-(3-hydroxymyristoyl)-alpha-D-glucosamine | system | 3.5.1.108 | WP_117691601.1 | -
UDP-3-O-(3-hydroxymyristoyl)glucosamine N-acyltransferase | HMA + UDP-3-O-(3-hydroxymyristoyl)-alpha-D-glucosamine → Acyl carrier protein + UDP-2-N,3-O-bis[(3R)-3-hydroxytetradecanoyl]-alpha-D-glucosamine + H+ | system | 2.3.1.191 | lpxD | -
lipid A disaccharide synthase | lipid X + UDP-2-N,3-O-bis[(3R)-3-hydroxytetradecanoyl]-alpha-D-glucosamine → lipid A disaccharide (E. coli) + H+ + UDP | system | 2.4.1.182 | WP_006847148.1 | -
tetraacyldisaccharide 4'-kinase | ATP + lipid A disaccharide (E. coli) → ADP + lipid IVA + H+ | system | 2.7.1.130 | lpxK | -